Cardiolipin Biosynthesis CL(20:5(5Z,8Z,11Z,14Z,17Z)/20:3(11Z,14Z,17Z)/18:1(9Z)/22:5(7Z,10Z,13Z,16Z,19Z)) (SMP0333732)

Organism: Mus musculus
Category: Metabolite Pathway / Metabolic

Description:
Cardiolipin (CL) is an important component of the inner mitochondrial membrane where it constitutes about 20% of the total lipid composition. It is essential for the optimal function of numerous enzymes that are involved in mitochondrial energy metabolism (Wikipedia). Cardiolipin biosynthesis occurs mainly in the mitochondria, but there also exists an alternative synthesis route for CDP-diacylglycerol that takes place in the endoplasmic reticulum. This second route may supplement this pathway. All membrane-localized enzymes are coloured dark green in the image. First, dihydroxyacetone phosphate (or glycerone phosphate) from glycolysis is used by the cytosolic enzyme glycerol-3-phosphate dehydrogenase [NAD(+)] to synthesize sn-glycerol 3-phosphate. Second, the mitochondrial outer membrane enzyme glycerol-3-phosphate acyltransferase esterifies an acyl-group to the sn-1 position of sn-glycerol 3-phosphate to form 1-acyl-sn-glycerol 3-phosphate (lysophosphatidic acid or LPA). Third, the enzyme 1-acyl-sn-glycerol-3-phosphate acyltransferase converts LPA into phosphatidic acid (PA or 1,2-diacyl-sn-glycerol 3-phosphate) by esterifying an acyl-group to the sn-2 position of the glycerol backbone. PA is then transferred to the inner mitochondrial membrane to continue cardiolipin synthesis. Fourth, magnesium-dependent phosphatidate cytidylyltransferase catalyzes the conversion of PA into CDP-diacylglycerol. Fifth, CDP-diacylglycerol--glycerol-3-phosphate 3-phosphatidyltransferase synthesizes phosphatidylglycerophosphate (PGP). Sixth, phosphatidylglycerophosphatase and protein-tyrosine phosphatase dephosphorylates PGP to form phosphatidylglycerol (PG). Last, cardiolipin synthase catalyzes the synthesis of cardiolipin by transferring a phosphatidyl group from a second CDP-diacylglycerol to PG. It requires a divalent metal cation cofactor.

References:
PMID 3027100, PMID 3755721, PMID 3015943, PMID 1721057, PMID 16682971, PMID 16141072